Carbohydrate Metabolism in an organism or community that the file does not name
Subsystem of GCF_902652195.1 (pascalaldo/bigg_models_data), a genome-scale metabolic model of an organism or community that the file does not name. It holds 8 reactions and 9 genes.
The model file names no subsystems; reactions are grouped by the subsystem or pathway that their identifiers have in BiGG, VMH, KEGG or MetaCyc, so a group may be only a fragment of its pathway.

reaction | equation | compartment | EC | gene rule | PMID
6-phospho-beta-galactosidase | H2O + Lactose-6-phosphate <=> D-Galactose 6-phosphate + Beta-D-Glucose | cytosol | - | CLOINNGCF_902652195_01250 | -
Arbutin 6-phosphate glucohydrolase | Arbutin 6-phosphate + H2O => Beta D glucose 6 phosphate + Hydroquinone | cytosol | - | CLOINNGCF_902652195_01690 | -
Arabino-3-hexulose-6-P Isomerase | D-Fructose 6-phosphate => Arabino-3-hexulose-6-P | cytosol | - | CLOINNGCF_902652195_04190 | -
Ribulose-5-P Synthetase | Arabino-3-hexulose-6-P => Formaldehyde + D-Ribulose 5-phosphate | cytosol | - | CLOINNGCF_902652195_04195 | -
N-acetyl-D-mannosamine kinase | N-Acetyl-D-mannosamine + ATP => N-Acetyl-D-mannosamine 6-phosphate + ADP + H+ | cytosol | - | CLOINNGCF_902652195_14005 | -
Aldose 1-epimerase | Alpha D-glucose <=> D-Glucose | cytosol | 5.1.3.3 | CLOINNGCF_902652195_03890 | -
Phosphoglycolate phosphatase | 2-Phosphoglycolate + H2O => Glycolate + Phosphate | cytosol | - | CLOINNGCF_902652195_09695 or CLOINNGCF_902652195_14220 | -
Ribokinase reversible | ATP + D-Ribose => ADP + Alpha-D-Ribose 5-phosphate + H+ | cytosol | - | CLOINNGCF_902652195_09975 | -